AGORA2 Escherichia coli O104 H4 str Ec11 5603: Flavonoid, isoflavonoid, and polyphenol metabolism
Organism: Escherichia coli O104 H4 str Ec11 5603
24 reactions and 22 genes.

1. S-Adenosyl-L-methionine:zymosterol C-methyltransferase
   S-Adenosyl-L-methionine + zymosterol <-> S-Adenosyl-L-homocysteine + Fecosterol + H+  (cytosol)
   Genes: BAE71_RS18455 or WP_000816232.1

2. S-Adenosyl-L-methionine: Cycloartenol Methyltransferase
   S-Adenosyl-L-methionine + Cycloartenol <-> 24-Methylenecycloartanol + S-Adenosyl-L-homocysteine + H+  (cytosol)
   Genes: WP_000816232.1 or BAE71_RS18455

3. S-Adenosyl-L-methionine:cytochrome-c-L-lysine N6-methyltransferase
   Protein N6,N6-dimethyl-L-lysine + S-Adenosyl-L-methionine <-> Protein N6,N6,N6-trimethyl-L-lysine + S-Adenosyl-L-homocysteine  (cytosol)
   Genes: BAE71_RS15415

4. S-Adenosyl-L-methionine:calmodulin-L-lysine N6-methyltransferase
   S-Adenosyl-L-methionine + Calmodulin L-lysine <-> S-Adenosyl-L-homocysteine + Calmodulin N6-methyl-L-lysine + H+  (cytosol)
   Genes: BAE71_RS15415

5. S-adenosyl-L-methionine:16-methoxy-2,3-dihydro-3-hydroxytabersonine N-methyltransferase
   16-Methoxy-2,3-dihydro-3-hydroxytabersonine + S-Adenosyl-L-methionine <-> S-Adenosyl-L-homocysteine + Deacetoxyvindoline + H+  (cytosol)
   Genes: WP_000805455.1 or BAE71_RS02335

6. S-Adenosyl-L-methionine:5,7,4-trihydroxyflavone 4-O-methyltransferase
   S-Adenosyl-L-methionine + Apigenin <-> Acacetin + S-Adenosyl-L-homocysteine + H+  (cytosol)
   Genes: BAE71_RS11675 or WP_000098911.1

7. hydroxycinnamoyl-CoA:anthocyanidin 3,5-diglucoside 5-O-glucoside-6-O-hydroxycinnamoyltransferase
   Caffeoyl-CoA + Pelargonidin 3,5-di-beta-D-glucoside <-> CoA + H+ + Pelargonidin 3-glucoside 5-caffeoylglucoside  (cytosol)
   Genes: BAE71_RS24105

8. hydroxycinnamoyl-CoA:anthocyanidin 3,5-diglucoside 5-O-glucoside-6-O-hydroxycinnamoyltransferase
   Caffeoyl-CoA + Delphinidin 3,5-diglucoside <-> CoA + Delphinidin 3-glucoside 5-caffoyl-glucoside + H+  (cytosol)
   Genes: BAE71_RS24105

9. hydroxycinnamoyl-CoA:anthocyanidin 3,5-diglucoside 5-O-glucoside-6-O-hydroxycinnamoyltransferase
   4-coumaroyl-CoA(4-) + Pelargonidin 3,5-di-beta-D-glucoside <-> Pelargonidin 3-O-beta-D-glucoside 5-O-(6-coumaroyl-beta-D-glucoside) + CoA  (cytosol)
   Genes: BAE71_RS24105

10. hydroxycinnamoyl-CoA:anthocyanidin 3,5-diglucoside 5-O-glucoside-6-O-hydroxycinnamoyltransferase
   4-coumaroyl-CoA(4-) + Delphinidin 3,5-diglucoside <-> Delphinidin 3-O-beta-D-glucoside 5-O-(6-coumaroyl-beta-D-glucoside) + CoA  (cytosol)
   Genes: BAE71_RS24105

11. hydroxycinnamoyl-CoA:anthocyanidin 3,5-diglucoside 5-O-glucoside-6-O-hydroxycinnamoyltransferase
   Caffeoyl-CoA + Cyanin <-> Cyanidin 3-glucoside 5-caffeoylglucoside + CoA + H+  (cytosol)
   Genes: BAE71_RS24105

12. hydroxycinnamoyl-CoA:anthocyanidin 3,5-diglucoside 5-O-glucoside-6-O-hydroxycinnamoyltransferase
   4-coumaroyl-CoA(4-) + Cyanin <-> Cyanidin 3-O-beta-D-glucoside 5-O-(6-coumaroyl-beta-D-glucoside) + CoA  (cytosol)
   Genes: BAE71_RS24105

13. Kievitone-hydrate hydro-lyase
   Kievitone hydrate <-> H2O + Kievitone  (cytosol)
   Genes: BAE71_RS09615

14. 4-Methylumbelliferyl-acetate acylhydrolase
   4-Methylumbelliferyl acetate + H2O <-> Acetate + H+ + Hymecromone  (cytosol)
   Genes: BAE71_RS04160 or WP_000801832.1

15. Malonyl-CoA:anthranilate N-malonyltransferase
   anthranilate + Malonyl-CoA <-> CoA + N-Malonylanthranilate  (cytosol)
   Genes: WP_001186650.1 or BAE71_RS02490

16. (R)-mandelate:NAD+ 2-oxidoreductase
   NAD+ + (R)-Mandelate <-> Benzoylformate + H+ + NADH  (cytosol)
   Genes: WP_000799956.1 or BAE71_RS22015 or WP_001289162.1

17. Orsellinate carboxy-lyase
   H+ + Orsellinate <-> CO2 + Orcinol  (cytosol)
   Genes: WP_000863197.1

18. quercetin:oxygen 2,3-oxidoreductase (decyclizing)
   O2 + Quercetin <-> 2-Protocatechoylphloroglucinolcarboxylate + carbon monoxide  (cytosol)
   Genes: WP_000639066.1

19. (R)-(+)-Citronellal:NAD+ Oxidoreductase
   H2O + NAD+ + (R)-(+)-Citronellal <-> Citronellate + 2 H+ + NADH  (cytosol)
   Genes: WP_001289162.1 or WP_000799956.1 or BAE71_RS22015

20. (S)-(-)-Citronellal:NAD+ Oxidoreductase
   H2O + NAD+ + (S)-3,7-Dimethyloct-6-enal <-> Citronellate + 2 H+ + NADH  (cytosol)
   Genes: WP_001289162.1 or WP_000799956.1 or BAE71_RS22015

21. thiomorpholine-3-carboxylate:NADP+ 5,6-oxidoreductase
   NADP+ + Thiomorpholine 3-carboxylate <-> 3,4-Dehydrothiomorpholine-3-carboxylate + H+ + NADPH  (cytosol)
   Genes: WP_001028096.1 or BAE71_RS06755

22. thiomorpholine-3-carboxylate:NAD+ 5,6-oxidoreductase
   NAD+ + Thiomorpholine 3-carboxylate <-> 3,4-Dehydrothiomorpholine-3-carboxylate + H+ + NADH  (cytosol)
   Genes: WP_001028096.1 or BAE71_RS06755

23. violaxanthin-neoxanthin isomerase (epoxide-opening)
   Violaxanthin <-> Neoxanthin  (cytosol)
   Genes: BAE71_RS01620 or BAE71_RS05485

24. violaxanthin-neoxanthin isomerase (epoxide-opening)
   9-cis-Neoxanthin <-> 9-cis-Violaxanthin  (cytosol)
   Genes: BAE71_RS05485 or BAE71_RS01620